Organism: Cedecea davisae DSM 4568
Category: Metabolite Pathway / Metabolic
Propagated by homology from SMP0000906

Summary
The synthesis of amino sugars and nucleotide sugars starts with the phosphorylation of N-Acetylmuramic acid (MurNac) through its transport from the periplasmic space to the cytoplasm. Once in the cytoplasm, MurNac and water undergo a reversible reaction through a N-acetylmuramic acid 6-phosphate etherase, producing a D-lactic acid and N-Acetyl-D-Glucosamine 6-phosphate. This latter compound can also be introduced into the cytoplasm through a phosphorylating PTS permase in the inner membrane that allows for the transport of N-Acetyl-D-glucosamine from the periplasmic space. N-Acetyl-D-Glucosamine 6-phosphate can also be obtained from chitin dependent reactions. Chitin is hydrated through a bifunctional chitinase to produce chitobiose. This in turn gets hydrated by a beta-hexosaminidase to produce N-acetyl-D-glucosamine. The latter undergoes an atp dependent phosphorylation leading to the production of N-Acetyl-D-Glucosamine 6-phosphate. N-Acetyl-D-Glucosamine 6-phosphate is then be deacetylated in order to produce Glucosamine 6-phosphate through a N-acetylglucosamine-6-phosphate deacetylase. This compound can either be isomerized or deaminated into Beta-D-fructofuranose 6-phosphate through a glucosamine-fructose-6-phosphate aminotransferase and a glucosamine-6-phosphate deaminase respectively. Glucosamine 6-phosphate undergoes a reversible reaction to glucosamine 1 phosphate through a phosphoglucosamine mutase. This compound is then acetylated through a bifunctional protein glmU to produce a N-Acetyl glucosamine 1-phosphate. N-Acetyl glucosamine 1-phosphate enters the nucleotide sugar synthesis by reacting with UTP and hydrogen ion through a bifunctional protein glmU releasing pyrophosphate and a Uridine diphosphate-N-acetylglucosamine.This compound can either be isomerized into a UDP-N-acetyl-D-mannosamine or undergo a reaction with phosphoenolpyruvic acid through UDP-N-acetylglucosamine 1-carboxyvinyltransferase releasing a phosphate and a UDP-N-Acetyl-alpha-D-glucosamine-enolpyruvate. UDP-N-acetyl-D-mannosamine undergoes a NAD dependent dehydrogenation through a UDP-N-acetyl-D-mannosamine dehydrogenase, releasing NADH, a hydrogen ion and a UDP-N-Acetyl-alpha-D-mannosaminuronate, This compound is then used in the production of enterobacterial common antigens. UDP-N-Acetyl-alpha-D-glucosamine-enolpyruvate is reduced through a NADPH dependent UDP-N-acetylenolpyruvoylglucosamine reductase, releasing a NADP and a UDP-N-acetyl-alpha-D-muramate. This compound is involved in the D-glutamine and D-glutamate metabolism.

Pathway: Amino Sugar and Nucleotide Sugar Metabolism II (SMP0429759)